Glyoxylate and dicarboxylate metabolism in Escherichia coli EC1863
Subsystem of AGORA2 Escherichia coli EC1863, a genome-scale metabolic model of Escherichia coli EC1863, version 2.01. It holds 16 reactions and 34 genes.

1. 2-Hydroxy-3-oxoadipate glyoxylate-lyase (carboxylating)
   2-Hydroxy-3-oxoadipate + CO2 <=> 2-Oxoglutarate + glyoxylate + H+  (cytosol)
   Genes: ECEC1863_RS12145

2. glyoxalate carboligase, EC 4.1.1.47
   2 glyoxylate + H+ => 2-Hydroxy-3-oxopropanoate + CO2  (cytosol)
   Genes: WP_001096881.1 or ECEC1863_RS23025
   MetaNetX MNXR2736

3. hydroxypyruvate isomerase, EC 5.3.1.22
   3-hydroxypyruvate <=> 2-Hydroxy-3-oxopropanoate  (cytosol)
   Genes: ECEC1863_RS23020 or WP_000943570.1
   MetaNetX MNXR3014

4. tartronate semialdehyde reductase irreversible
   2-Hydroxy-3-oxopropanoate + H+ + NADH => D-glycerate + NAD+  (cytosol)
   Genes: (ECEC1863_RS07825 or WP_000765822.1 or WP_001303675.1 or ECEC1863_RS23015) or (ECEC1863_RS07825 or ECEC1863_RS23015 or WP_000765822.1 or WP_001303675.1)

5. Glycerate Kinase, EC 2.7.1.165, 2.7.1.31
   ATP + D-glycerate => D-Glycerate 2-phosphate + ADP + H+  (cytosol)
   Genes: ECEC1863_RS16020 or ECEC1863_RS11155
   KEGG R08572; MetaNetX MNXR100329

6. tartronate semialdehyde reductase, NADP, EC 1.1.1.60
   2-Hydroxy-3-oxopropanoate + H+ + NADPH <=> D-glycerate + NADP+  (cytosol)
   Genes: (ECEC1863_RS07825 or WP_000765822.1 or WP_001303675.1 or ECEC1863_RS23015) or (ECEC1863_RS07825 or ECEC1863_RS23015 or WP_000765822.1 or WP_001303675.1)
   MetaNetX MNXR6034

7. Glyoxylate Oxidase
   glyoxylate + H2O + NAD+ => 2 H+ + NADH + oxalate(2-)  (cytosol)
   Genes: WP_000153502.1 or WP_000048659.1 or WP_001075665.1 or WP_000115947.1 or WP_001301920.1
   MetaNetX MNXR100304

8. Glyoxylate synthase, reversible, EC 2.3.3.9
   CoA + H+ + L-malate <=> Acetyl-CoA + glyoxylate + H2O  (cytosol)
   Genes: 1005548.3.4621_44.peg
   MetaNetX MNXR3388

9. Formate Dehydrogenase, EC 1.2.1.2
   Formate + NAD+ => CO2 + NADH  (cytosol)
   Genes: ECEC1863_RS16830 or (ECEC1863_RS16840 or ECEC1863_RS16845) or ECEC1863_RS16835 or ECEC1863_RS16710 or ECEC1863_RS03805 or ECEC1863_RS03800 or ECEC1863_RS03785
   Rhea 15988; KEGG R00519; MetaNetX MNXR99475

10. Glycolaldehyde dehydrogenase, EC 1.2.1.21
   glycolaldehyde + H2O + NAD+ <=> glycolate + 2 H+ + NADH  (cytosol)
   Genes: ECEC1863_RS17100
   MetaNetX MNXR2565

11. lacaldehyde reductase (S-propane-1,2-diol forming), EC 1.1.1.77
   H+ + (S)-lactaldehyde + NADH <=> (S)-propane-1,2-diol + NAD+  (cytosol)
   Genes: (WP_000013596.1 or ECEC1863_RS09460) or (ECEC1863_RS09460 or WP_000013596.1)
   Rhea 15936; KEGG R02258; MetaNetX MNXR95714

12. Phosphoglycolate Phosphatase, EC 3.1.3.18
   2-phosphonatoglycolate(3-) + H2O => glycolate + phosphate  (cytosol)
   Genes: WP_000032691.1 or ECEC1863_RS06710
   MetaNetX MNXR4193

13. (R,R)-tartrate carboxy-lyase (D-glycerate-forming), irreversible
   H+ + L-tartrate => CO2 + D-glycerate  (cytosol)
   Genes: ECEC1863_RS15200 and ECEC1863_RS15200

14. L(+)-tartrate dehydratase, EC 4.2.1.32
   L-tartrate => H2O + Oxaloacetate  (cytosol)
   Genes: ECEC1863_RS08120 or ECEC1863_RS08125
   MetaNetX MNXR8544

15. tartrate dehydrogenase, EC 1.1.1.93
   NAD+ + L-tartrate <=> H+ + NADH + Oxaloglycolate  (cytosol)
   Genes: (ECEC1863_RS15200 and ECEC1863_RS15200) or (WP_000978495.1 or ECEC1863_RS15200)
   MetaNetX MNXR93883

16. meso-Tartaric acid:NAD+ oxidoreductase, EC 1.1.1.93
   NAD+ + meso-Tartrate <=> H+ + NADH + Oxaloglycolate  (cytosol)
   Genes: (ECEC1863_RS15200 and ECEC1863_RS15200) or (ECEC1863_RS15200 or WP_000978495.1)
   MetaNetX MNXR7120